MetaCyc:TCA cycle II (plants and fungi) in an organism or community that the file does not name
Subsystem of Model Exported from COBRA Toolbox (emilpaulitz/PCM), a genome-scale metabolic model of an organism or community that the file does not name. It holds 4 reactions and 7 genes.

1. (S)-malate:NAD+ oxidoreductase (R00342), EC 1.1.1.37
   NAD+ + Malate <-> NADH + Oxaloacetate + H+, proton  (chloroplast)
   Genes: Lj0g3v0169339.1 or Lj4g3v1635340.1

2. acetyl-CoA:oxaloacetate C-acetyltransferase (thioester-hydrolysing) (R00351), EC 2.3.3.1, 2.3.3.3, 2.3.3.5, 2.3.3.16
   H2O, water + [FA0705] CoA 2:0 [Acetyl coenzyme A] + Oxaloacetate -> CoA + H+, proton + Citrate  (chloroplast)

3. citrate hydro-lyase (cis-aconitate-forming) (R01325), EC 4.2.1.3
   Citrate <-> H2O, water + cis-Aconitate  (chloroplast)
   Genes: Lj0g3v0329499.2 or Lj0g3v0329499.4 or Lj3g3v2905120.2 or Lj3g3v2905120.3

4. 2-oxoglutarate:NAD+ 2-oxidoreductase (CoA-succinylating); (R08549), EC 1.2.1.105
   NAD+ + CoA + alpha-Ketoglutarate, 2-Oxoglutarate -> NADH + CO2, carbon dioxide + H+, proton + Succinyl-CoA  (chloroplast)
   Genes: Lj4g3v2268720.1
   Note: Evidence and GPR from Uniprot or BRENDA

Genes: Lj0g3v0169339.1, Lj4g3v1635340.1, Lj0g3v0329499.2, Lj0g3v0329499.4, Lj3g3v2905120.2, Lj3g3v2905120.3, Lj4g3v2268720.1